A KEGG organism pathway
Organism: Bradyrhizobium japonicum USDA 6 (Prokaryotes > Bacteria > Alphaproteobacteria > Bradyrhizobium)
Derived from the reference map by orthology, which does not show that the pathway is active here.
Only part of this genome's gene assignments is listed here.

Reaction sequence 1:
1) CO2 + D-Ribulose 1,5-bisphosphate => 3-Phospho-D-glycerate. D-Ribulose 1,5-bisphosphate + CO2 + H2O <=> 2 3-Phospho-D-glycerate (R00024, EC 4.1.1.39). Catalysed by ribulose-bisphosphate carboxylase large chain: BJ6T_72230; ribulose-bisphosphate carboxylase small chain: BJ6T_72220.
2) 3-Phospho-D-glycerate <=> 3-Phospho-D-glyceroyl phosphate. ATP + 3-Phospho-D-glycerate <=> ADP + 3-Phospho-D-glyceroyl phosphate (R01512, EC 2.7.2.3). Catalysed by phosphoglycerate kinase: BJ6T_83210.
3) 3-Phospho-D-glyceroyl phosphate <=> D-Glyceraldehyde 3-phosphate. D-Glyceraldehyde 3-phosphate + Orthophosphate + NAD+ <=> 3-Phospho-D-glyceroyl phosphate + NADH + H+ (R01061, EC 1.2.1.12). Catalysed by glyceraldehyde 3-phosphate dehydrogenase (phosphorylating): BJ6T_83200.
4) D-Glyceraldehyde 3-phosphate <=> Glycerone phosphate (R01015, EC 5.3.1.1). Catalysed by triosephosphate isomerase (TIM): BJ6T_49010.
5) D-Glyceraldehyde 3-phosphate + Glycerone phosphate <=> D-Fructose 1,6-bisphosphate. D-Fructose 1,6-bisphosphate <=> Glycerone phosphate + D-Glyceraldehyde 3-phosphate (R01068, EC 4.1.2.13). Catalysed by fructose 1,6-bisphosphate aldolase/phosphatase: BJ6T_69140; fructose-bisphosphate aldolase, class I: BJ6T_83240; fructose-bisphosphate aldolase, class II: BJ6T_72240, BJ6T_83230.
6) D-Fructose 1,6-bisphosphate => D-Fructose 6-phosphate. D-Fructose 1,6-bisphosphate + H2O <=> D-Fructose 6-phosphate + Orthophosphate (R00762, EC 3.1.3.11). Catalysed by fructose 1,6-bisphosphate aldolase/phosphatase: BJ6T_69140; fructose-1,6-bisphosphatase I: BJ6T_72270; fructose-1,6-bisphosphatase II / sedoheptulose-1,7-bisphosphatase: BJ6T_54480.
7) D-Fructose 6-phosphate + D-Glyceraldehyde 3-phosphate <=> D-Erythrose 4-phosphate + D-Xylulose 5-phosphate (R01067, EC 2.2.1.1). Catalysed by transketolase: BJ6T_72250, BJ6T_76830, BJ6T_76840, BJ6T_83190.
8) D-Erythrose 4-phosphate + Glycerone phosphate => Sedoheptulose 1,7-bisphosphate. Sedoheptulose 1,7-bisphosphate <=> Glycerone phosphate + D-Erythrose 4-phosphate (R01829, EC 4.1.2.13). Catalysed by fructose-bisphosphate aldolase, class I: BJ6T_83240; fructose-bisphosphate aldolase, class II: BJ6T_72240, BJ6T_83230.
9) From the product of step 7: D-Erythrose 4-phosphate + D-Fructose 6-phosphate <=> Sedoheptulose 7-phosphate + D-Glyceraldehyde 3-phosphate. Sedoheptulose 7-phosphate + D-Glyceraldehyde 3-phosphate <=> D-Erythrose 4-phosphate + D-Fructose 6-phosphate (R08575, EC 2.2.1.2). Catalysed by transaldolase / glucose-6-phosphate isomerase: BJ6T_26620.
10) From the product of step 8: Sedoheptulose 1,7-bisphosphate => Sedoheptulose 7-phosphate. Sedoheptulose 1,7-bisphosphate + H2O <=> Sedoheptulose 7-phosphate + Orthophosphate (R01845, EC 3.1.3.11, 3.1.3.37). Catalysed by fructose-1,6-bisphosphatase II / sedoheptulose-1,7-bisphosphatase: BJ6T_54480.
11) Sedoheptulose 7-phosphate + D-Glyceraldehyde 3-phosphate <=> D-Ribose 5-phosphate + D-Xylulose 5-phosphate (R01641, EC 2.2.1.1). Catalysed by transketolase: BJ6T_72250, BJ6T_76830, BJ6T_76840, BJ6T_83190.
12) D-Ribose 5-phosphate <=> D-Ribulose 5-phosphate (R01056, EC 5.3.1.6). Catalysed by ribose 5-phosphate isomerase A: BJ6T_61270; ribose 5-phosphate isomerase B: BJ6T_57560.
13) From the product of step 11: D-Xylulose 5-phosphate <=> D-Ribulose 5-phosphate. D-Ribulose 5-phosphate <=> D-Xylulose 5-phosphate (R01529, EC 5.1.3.1). Catalysed by ribulose-phosphate 3-epimerase: BJ6T_40520, BJ6T_72200.
14) D-Ribulose 5-phosphate => D-Ribulose 1,5-bisphosphate. ATP + D-Ribulose 5-phosphate <=> ADP + D-Ribulose 1,5-bisphosphate (R01523, EC 2.7.1.19). Catalysed by phosphoribulokinase: BJ6T_72260.

Reaction sequence 2:
1) alpha-D-Glucose => alpha-D-Glucose 6-phosphate. ATP + alpha-D-Glucose <=> ADP + alpha-D-Glucose 6-phosphate (R01786, EC 2.7.1.2). Catalysed by glucokinase: BJ6T_51340.
2) alpha-D-Glucose 6-phosphate <=> D-Fructose 6-phosphate (R13199, EC 5.3.1.9). Catalysed by transaldolase / glucose-6-phosphate isomerase: BJ6T_26620.
3) D-Fructose 6-phosphate => D-Fructose 1,6-bisphosphate. ATP + D-Fructose 6-phosphate <=> ADP + D-Fructose 1,6-bisphosphate (R00756, EC 2.7.1.11). Catalysed by ATP-dependent phosphofructokinase / diphosphate-dependent phosphofructokinase: BJ6T_69150.
4) D-Fructose 1,6-bisphosphate <=> Glycerone phosphate + D-Glyceraldehyde 3-phosphate. Reaction R01068 (BJ6T_69140, BJ6T_83240, BJ6T_72240, BJ6T_83230), as in step 5 of reaction sequence 1.
5) Glycerone phosphate <=> D-Glyceraldehyde 3-phosphate. Reaction R01015 (BJ6T_49010), as in step 4 of reaction sequence 1.
6) D-Glyceraldehyde 3-phosphate <=> 3-Phospho-D-glyceroyl phosphate. Reaction R01061 (BJ6T_83200), as in step 3 of reaction sequence 1.
7) 3-Phospho-D-glyceroyl phosphate <=> 3-Phospho-D-glycerate. Reaction R01512 (BJ6T_83210), as in step 2 of reaction sequence 1.
8) 3-Phospho-D-glycerate <=> 2-Phospho-D-glycerate. 2-Phospho-D-glycerate <=> 3-Phospho-D-glycerate (R01518, EC 5.4.2.11). Catalysed by 2,3-bisphosphoglycerate-dependent phosphoglycerate mutase: BJ6T_06580.
9) 2-Phospho-D-glycerate <=> Phosphoenolpyruvate. 2-Phospho-D-glycerate <=> Phosphoenolpyruvate + H2O (R00658, EC 4.2.1.11). Catalysed by enolase 1/2/3: BJ6T_49200.
10) Phosphoenolpyruvate => Pyruvate. ATP + Pyruvate <=> ADP + Phosphoenolpyruvate (R00200, EC 2.7.1.40). Catalysed by pyruvate kinase: BJ6T_22800.

Reaction sequence 3:
1) Acetyl-CoA + Oxaloacetate <=> Citrate. Citrate + CoA <=> Acetyl-CoA + H2O + Oxaloacetate (R00351, EC 2.3.3.1). Catalysed by citrate synthase: BJ6T_01950, BJ6T_01960, BJ6T_48720.
2) Citrate => Isocitrate. Citrate <=> cis-Aconitate + H2O (R01325, EC 4.2.1.3). Catalysed by aconitate hydratase: BJ6T_04350. Then: Isocitrate <=> cis-Aconitate + H2O (R01900, EC 4.2.1.3). Catalysed by aconitate hydratase: BJ6T_04350. Alternatively: Citrate <=> Isocitrate (R01324, EC 4.2.1.3). Catalysed by aconitate hydratase: BJ6T_04350.
3) Isocitrate => 2-Oxoglutarate. Isocitrate + NADP+ <=> Oxalosuccinate + NADPH + H+ (R01899, EC 1.1.1.42). Catalysed by isocitrate dehydrogenase: BJ6T_39880. Then: Oxalosuccinate <=> 2-Oxoglutarate + CO2 (R00268, EC 1.1.1.42). Catalysed by isocitrate dehydrogenase: BJ6T_39880. Alternatively: Isocitrate + NADP+ <=> 2-Oxoglutarate + CO2 + NADPH + H+ (R00267, EC 1.1.1.42). Catalysed by isocitrate dehydrogenase: BJ6T_39880.
4) 2-Oxoglutarate + Enzyme N6-(lipoyl)lysine => [Dihydrolipoyllysine-residue succinyltransferase] S-succinyldihydrolipoyllysine. 2-Oxoglutarate + Thiamin diphosphate <=> 3-Carboxy-1-hydroxypropyl-ThPP + CO2 (R00621, EC 1.2.4.2). Catalysed by 2-oxoglutarate dehydrogenase E1 component: BJ6T_04210. Then: 3-Carboxy-1-hydroxypropyl-ThPP + Enzyme N6-(lipoyl)lysine <=> [Dihydrolipoyllysine-residue succinyltransferase] S-succinyldihydrolipoyllysine + Thiamin diphosphate (R03316, EC 1.2.4.2). Catalysed by 2-oxoglutarate dehydrogenase E1 component: BJ6T_04210. Alternatively: 2-Oxoglutarate + Enzyme N6-(lipoyl)lysine <=> [Dihydrolipoyllysine-residue succinyltransferase] S-succinyldihydrolipoyllysine + CO2 (R01700, EC 1.2.4.2). Catalysed by 2-oxoglutarate dehydrogenase E1 component: BJ6T_04210.
5) [Dihydrolipoyllysine-residue succinyltransferase] S-succinyldihydrolipoyllysine => Succinyl-CoA + Enzyme N6-(dihydrolipoyl)lysine. Succinyl-CoA + Enzyme N6-(dihydrolipoyl)lysine <=> CoA + [Dihydrolipoyllysine-residue succinyltransferase] S-succinyldihydrolipoyllysine (R02570, EC 2.3.1.61). Catalysed by 2-oxoglutarate dehydrogenase E2 component (dihydrolipoamide succinyltransferase): BJ6T_04200.
6) Enzyme N6-(dihydrolipoyl)lysine => Enzyme N6-(lipoyl)lysine. Enzyme N6-(dihydrolipoyl)lysine + NAD+ <=> Enzyme N6-(lipoyl)lysine + NADH + H+ (R07618, EC 1.8.1.4). Catalysed by dihydrolipoyl dehydrogenase: BJ6T_04180, BJ6T_49340.
Alternative to steps 4-5: 2-Oxoglutarate <=> Succinyl-CoA. 2 Reduced ferredoxin + Succinyl-CoA + CO2 + 2 H+ <=> 2 Oxidized ferredoxin + 2-Oxoglutarate + CoA (R01197, EC 1.2.7.11, 1.2.7.3). Catalysed by 2-oxoglutarate/2-oxoacid ferredoxin oxidoreductase subunit alpha: BJ6T_26770; 2-oxoglutarate/2-oxoacid ferredoxin oxidoreductase subunit beta: BJ6T_26760.
7) Succinyl-CoA <=> Succinate. ATP + Succinate + CoA <=> ADP + Orthophosphate + Succinyl-CoA (R00405, EC 6.2.1.5). Catalysed by succinyl-CoA synthetase alpha subunit: BJ6T_04220; succinyl-CoA synthetase beta subunit: BJ6T_04240.
8) Succinate <=> Fumarate. Quinone + Succinate <=> Hydroquinone + Fumarate (R02164, EC 1.3.5.1). Catalysed by succinate dehydrogenase flavoprotein subunit: BJ6T_04840; succinate dehydrogenase iron-sulfur subunit: BJ6T_04850; succinate dehydrogenase cytochrome b subunit: BJ6T_04820; succinate dehydrogenase membrane anchor subunit: BJ6T_04830.
9) Fumarate <=> (S)-Malate. (S)-Malate <=> Fumarate + H2O (R01082, EC 4.2.1.2). Catalysed by fumarate hydratase, class I: BJ6T_39110; fumarate hydratase, class II: BJ6T_29130, BJ6T_62940.
10) (S)-Malate => Oxaloacetate. (S)-Malate + NAD+ <=> Oxaloacetate + NADH + H+ (R00342, EC 1.1.1.37). Catalysed by malate dehydrogenase: BJ6T_04250. Alternatively: (S)-Malate + Quinone <=> Oxaloacetate + Hydroquinone (R00361, EC 1.1.5.4). Catalysed by malate dehydrogenase (quinone): BJ6T_62920.

Reaction sequence 4:
1) Acetyl-CoA + Oxaloacetate <=> Citrate. Reaction R00351 (BJ6T_01950, BJ6T_01960, BJ6T_48720), as in step 1 of reaction sequence 3.
2) Citrate => cis-Aconitate. Reaction R01325 (BJ6T_04350), as in step 2 of reaction sequence 3.
3) cis-Aconitate => Isocitrate. Reaction R01900 (BJ6T_04350), as in step 2 of reaction sequence 3.
4) Isocitrate => Glyoxylate. Isocitrate <=> Succinate + Glyoxylate (R00479, EC 4.1.3.1). Catalysed by isocitrate/methylisocitrate lyase: BJ6T_73810.
5) Acetyl-CoA + Glyoxylate <=> (S)-Malate. (S)-Malate + CoA <=> Acetyl-CoA + H2O + Glyoxylate (R00472, EC 2.3.3.9). Catalysed by malate synthase: BJ6T_83710.
6) (S)-Malate <=> Oxaloacetate. Reaction R00342 (BJ6T_04250), as in step 10 of reaction sequence 3.

Reaction sequence 5:
1) Glycine + Lipoylprotein <=> [Protein]-S8-aminomethyldihydrolipoyllysine + CO2 (R03425, EC 1.4.4.2). Catalysed by glycine cleavage system P protein (glycine dehydrogenase): BJ6T_39820.
2) [Protein]-S8-aminomethyldihydrolipoyllysine + Tetrahydrofolate <=> Dihydrolipoylprotein + 5,10-Methylenetetrahydrofolate + Ammonia (R04125, EC 2.1.2.10). Catalysed by glycine cleavage system T protein (aminomethyltransferase): BJ6T_39840.
3) Dihydrolipoylprotein => Lipoylprotein. Dihydrolipoylprotein + NAD+ <=> Lipoylprotein + NADH + H+ (R03815, EC 1.8.1.4). Catalysed by dihydrolipoyl dehydrogenase: BJ6T_04180, BJ6T_49340.
4) From the substrate of step 2: Glycine + Tetrahydrofolate => Ammonia + 5,10-Methylenetetrahydrofolate. Glycine + Tetrahydrofolate + NAD+ <=> 5,10-Methylenetetrahydrofolate + Ammonia + CO2 + NADH + H+ (R01221, EC 1.4.1.27). Catalysed by glycine cleavage system P protein (glycine dehydrogenase): BJ6T_39820; dihydrolipoyl dehydrogenase: BJ6T_04180, BJ6T_49340; glycine cleavage system T protein (aminomethyltransferase): BJ6T_39840; glycine cleavage system H protein: BJ6T_39830.

Reaction sequence 6:
1) 3-Phospho-D-glycerate => 3-Phosphonooxypyruvate. 3-Phospho-D-glycerate + NAD+ <=> 3-Phosphonooxypyruvate + NADH + H+ (R01513, EC 1.1.1.95). Catalysed by D-3-phosphoglycerate dehydrogenase / 2-oxoglutarate reductase: BJ6T_12610, BJ6T_19070, BJ6T_23510, BJ6T_25930, BJ6T_28860, BJ6T_51250, BJ6T_65850, BJ6T_68470.
2) 3-Phosphonooxypyruvate => O-Phospho-L-serine. O-Phospho-L-serine + 2-Oxoglutarate <=> 3-Phosphonooxypyruvate + L-Glutamate (R04173, EC 2.6.1.52). Catalysed by phosphoserine aminotransferase: BJ6T_19060.
3) O-Phospho-L-serine => L-Serine. O-Phospho-L-serine + H2O <=> L-Serine + Orthophosphate (R00582, EC 3.1.3.3). Catalysed by phosphoserine phosphatase: BJ6T_29290.

Reaction sequence 7:
1) Propanoyl-CoA => (S)-Methylmalonyl-CoA. ATP + Propanoyl-CoA + HCO3- <=> ADP + Orthophosphate + (S)-Methylmalonyl-CoA (R01859, EC 6.4.1.3). Catalysed by propionyl-CoA carboxylase alpha subunit: BJ6T_45140; propionyl-CoA carboxylase beta subunit: BJ6T_44330.
2) (S)-Methylmalonyl-CoA => (R)-Methylmalonyl-CoA. (R)-Methylmalonyl-CoA <=> (S)-Methylmalonyl-CoA (R02765, EC 5.1.99.1). Catalysed by methylmalonyl-CoA/ethylmalonyl-CoA epimerase: BJ6T_47870.
3) (R)-Methylmalonyl-CoA <=> Succinyl-CoA (R00833, EC 5.4.99.2). Catalysed by methylmalonyl-CoA mutase: BJ6T_67080, BJ6T_67110.

Reaction sequence 8:
1) L-Serine => O-Acetyl-L-serine. L-Serine + Acetyl-CoA <=> O-Acetyl-L-serine + CoA (R00586, EC 2.3.1.30). Catalysed by serine O-acetyltransferase: BJ6T_22570, BJ6T_41610, BJ6T_74670.
2) O-Acetyl-L-serine + Hydrogen sulfide => L-Cysteine. O-Acetyl-L-serine + Hydrogen sulfide <=> L-Cysteine + Acetate (R00897, EC 2.5.1.47). Catalysed by cysteine synthase: BJ6T_02540, BJ6T_50430, BJ6T_53350, BJ6T_61010.

Reaction sequence 9:
1) Acetyl-CoA <=> Acetyl phosphate. Acetyl-CoA + Orthophosphate <=> CoA + Acetyl phosphate (R00230, EC 2.3.1.8). Catalysed by phosphate acetyltransferase: BJ6T_51510.
2) Acetyl phosphate <=> Acetate. ATP + Acetate <=> ADP + Acetyl phosphate (R00315, EC 2.7.2.1). Catalysed by acetate kinase: BJ6T_34000, BJ6T_51520, BJ6T_73080.

Reaction sequence 10:
1) (S)-Malate <=> Pyruvate + CO2. (S)-Malate + NADP+ <=> Pyruvate + CO2 + NADPH + H+ (R00216, EC 1.1.1.40). Catalysed by malate dehydrogenase (oxaloacetate-decarboxylating)(NADP+): BJ6T_29640, BJ6T_56590.
2) Pyruvate => Phosphoenolpyruvate. ATP + Pyruvate + Orthophosphate <=> AMP + Phosphoenolpyruvate + Diphosphate (R00206, EC 2.7.9.1). Catalysed by pyruvate, orthophosphate dikinase: BJ6T_72810.

Reaction sequence 11 (genes listed for only part of it):
1) Acetyl-CoA <=> Pyruvate. 2 Reduced ferredoxin + Acetyl-CoA + CO2 + 2 H+ <=> 2 Oxidized ferredoxin + Pyruvate + CoA (R01196, EC 1.2.7.11). Catalysed by 2-oxoglutarate/2-oxoacid ferredoxin oxidoreductase subunit alpha: BJ6T_26770; 2-oxoglutarate/2-oxoacid ferredoxin oxidoreductase subunit beta: BJ6T_26760.
2) Pyruvate => Phosphoenolpyruvate. Reaction R00206 (BJ6T_72810), as in step 2 of reaction sequence 10.
3) Phosphoenolpyruvate => Oxaloacetate. Orthophosphate + Oxaloacetate <=> H2O + Phosphoenolpyruvate + CO2 (R00345, EC 4.1.1.31). Catalysed by phosphoenolpyruvate carboxylase: BJ6T_68100.
4) Oxaloacetate <=> (S)-Malate. Reaction R00342 (BJ6T_04250), as in step 10 of reaction sequence 3.
5) (S)-Malate <=> Fumarate. Reaction R01082 (BJ6T_39110, BJ6T_29130, BJ6T_62940), as in step 9 of reaction sequence 3.
6) Fumarate <=> Succinate. Reaction R02164 (BJ6T_04840, BJ6T_04850, BJ6T_04820, BJ6T_04830), as in step 8 of reaction sequence 3.
7) Succinate <=> Succinyl-CoA. Reaction R00405 (BJ6T_04220, BJ6T_04240), as in step 7 of reaction sequence 3.
8) Succinyl-CoA <=> 2-Oxoglutarate. Reaction R01197 (BJ6T_26770, BJ6T_26760), as in the alternative to steps 4-5 of reaction sequence 3.
9) 2-Oxoglutarate <=> Isocitrate. Reaction R00267 (BJ6T_39880), as in step 3 of reaction sequence 3.
10) Isocitrate => cis-Aconitate. Reaction R01900 (BJ6T_04350), as in step 2 of reaction sequence 3.
11) cis-Aconitate => Citrate. Reaction R01325 (BJ6T_04350), as in step 2 of reaction sequence 3.
12) Citrate => (3S)-Citryl-CoA. Reaction R01322.
13) (3S)-Citryl-CoA => Oxaloacetate + Acetyl-CoA. Reaction R00354.

Reaction sequence 12 (genes listed for only part of it):
1) D-Ribulose 1,5-bisphosphate => 2-Phosphoglycolate + 3-Phospho-D-glycerate. D-Ribulose 1,5-bisphosphate + Oxygen <=> 3-Phospho-D-glycerate + 2-Phosphoglycolate (R03140, EC 4.1.1.39). Catalysed by ribulose-bisphosphate carboxylase large chain: BJ6T_72230; ribulose-bisphosphate carboxylase small chain: BJ6T_72220.
2) 2-Phosphoglycolate => Glycolate. Reaction R01334.
3) Glycolate + Oxygen => Glyoxylate + Hydrogen peroxide. Reaction R00475.
4) Hydrogen peroxide => Oxygen. 2 Hydrogen peroxide <=> Oxygen + 2 H2O (R00009, EC 1.11.1.6). Catalysed by catalase: BJ6T_12010, BJ6T_62510, BJ6T_63010.
5) From the product of step 3: Glyoxylate + L-Glutamate => 2-Oxoglutarate + Glycine. Glycine + 2-Oxoglutarate <=> Glyoxylate + L-Glutamate (R00372, EC 2.6.1.44). Catalysed by alanine-glyoxylate transaminase / serine-glyoxylate transaminase / serine-pyruvate transaminase: BJ6T_03300, BJ6T_36640, BJ6T_36660.
Alternative to step 5: Glyoxylate => Glycine. L-Alanine + Glyoxylate <=> Pyruvate + Glycine (R00369, EC 2.6.1.44). Catalysed by alanine-glyoxylate transaminase / serine-glyoxylate transaminase / serine-pyruvate transaminase: BJ6T_03300, BJ6T_36640, BJ6T_36660.
6) Glycine => L-Serine. 5,10-Methylenetetrahydrofolate + Glycine + H2O <=> Tetrahydrofolate + L-Serine (R00945, EC 2.1.2.1). Catalysed by glycine hydroxymethyltransferase: BJ6T_46770.
7) L-Serine + Glyoxylate <=> Hydroxypyruvate + Glycine (R00588, EC 2.6.1.45). Catalysed by alanine-glyoxylate transaminase / serine-glyoxylate transaminase / serine-pyruvate transaminase: BJ6T_03300, BJ6T_36640, BJ6T_36660.
8) Hydroxypyruvate => D-Glycerate. Reaction R01388 or R01392.
9) D-Glycerate => 3-Phospho-D-glycerate. Reaction R01514.
10) From the product of step 7: Glycine => Ammonia. Reaction R01221 (BJ6T_39820, BJ6T_04180, BJ6T_49340, BJ6T_39840, BJ6T_39830), as in step 4 of reaction sequence 5.

Reaction sequence 13 (genes listed for only part of it):
1) beta-D-Glucose 6-phosphate => D-Glucono-1,5-lactone 6-phosphate. Reaction R02736.
2) D-Glucono-1,5-lactone 6-phosphate => 6-Phospho-D-gluconate. D-Glucono-1,5-lactone 6-phosphate + H2O <=> 6-Phospho-D-gluconate (R02035, EC 3.1.1.31). Catalysed by 6-phosphogluconolactonase: BJ6T_26590; 6-phosphogluconolactonase: BJ6T_03250.
3) 6-Phospho-D-gluconate => 2-Dehydro-3-deoxy-6-phospho-D-gluconate. Reaction R02036.
4) 2-Dehydro-3-deoxy-6-phospho-D-gluconate <=> D-Glyceraldehyde 3-phosphate + Pyruvate (R05605, EC 4.1.2.14). Catalysed by 2-dehydro-3-deoxyphosphogluconate aldolase / (4S)-4-hydroxy-2-oxoglutarate aldolase: BJ6T_59130.

Further reactions:
Acetyl-CoA => Malonyl-CoA. ATP + Acetyl-CoA + HCO3- <=> ADP + Orthophosphate + Malonyl-CoA (R00742, EC 6.4.1.2). Catalysed by acetyl-CoA carboxylase, biotin carboxylase subunit: BJ6T_55200; acetyl-CoA carboxylase carboxyl transferase subunit alpha: BJ6T_02050; acetyl-CoA carboxylase carboxyl transferase subunit beta: BJ6T_07440; acetyl-CoA carboxylase biotin carboxyl carrier protein: BJ6T_55190.
3-Hydroxypropionyl-CoA => Propenoyl-CoA. 3-Hydroxypropionyl-CoA <=> Propenoyl-CoA + H2O (R03045, EC 4.2.1.17). Catalysed by 3-hydroxyacyl-CoA dehydrogenase / enoyl-CoA hydratase / 3-hydroxybutyryl-CoA epimerase: BJ6T_74090, BJ6T_87130.
Crotonoyl-CoA <=> (S)-3-Hydroxybutanoyl-CoA. (S)-3-Hydroxybutanoyl-CoA <=> Crotonoyl-CoA + H2O (R03026, EC 4.2.1.150, 4.2.1.17). Catalysed by short-chain-enoyl-CoA hydratase: BJ6T_41510; 3-hydroxyacyl-CoA dehydrogenase / enoyl-CoA hydratase / 3-hydroxybutyryl-CoA epimerase: BJ6T_74090, BJ6T_87130.
(S)-3-Hydroxybutanoyl-CoA <=> Acetoacetyl-CoA. (S)-3-Hydroxybutanoyl-CoA + NAD+ <=> Acetoacetyl-CoA + NADH + H+ (R01975, EC 1.1.1.35). Catalysed by 3-hydroxyacyl-CoA dehydrogenase / enoyl-CoA hydratase / 3-hydroxybutyryl-CoA epimerase: BJ6T_74090, BJ6T_87130.
Acetoacetyl-CoA <=> Acetyl-CoA. 2 Acetyl-CoA <=> CoA + Acetoacetyl-CoA (R00238, EC 2.3.1.9). Catalysed by acetyl-CoA C-acetyltransferase: BJ6T_02450, BJ6T_15350, BJ6T_19080, BJ6T_35290, BJ6T_44530, BJ6T_58870, BJ6T_59120, BJ6T_68310, BJ6T_74100, BJ6T_84410, BJ6T_87120.
Acetoacetyl-CoA <=> (R)-3-Hydroxybutanoyl-CoA. (R)-3-Hydroxybutanoyl-CoA + NADP+ <=> Acetoacetyl-CoA + NADPH + H+ (R01977, EC 1.1.1.36). Catalysed by acetoacetyl-CoA reductase: BJ6T_02440.
(2S)-Ethylmalonyl-CoA <=> (2R)-Ethylmalonyl-CoA (R09979, EC 5.1.99.1). Catalysed by methylmalonyl-CoA/ethylmalonyl-CoA epimerase: BJ6T_47870.
D-Glycerate => 2-Phospho-D-glycerate. D-Glycerate + ATP <=> 2-Phospho-D-glycerate + ADP (R08572, EC 2.7.1.165). Catalysed by glycerate 2-kinase: BJ6T_84520.
Coenzyme M 7-mercaptoheptanoylthreonine-phosphate heterodisulfide => Coenzyme B + Coenzyme M. Coenzyme M 7-mercaptoheptanoylthreonine-phosphate heterodisulfide + Dihydromethanophenazine <=> Coenzyme B + Coenzyme M + Methanophenazine (R04540, EC 1.8.98.1). Catalysed by heterodisulfide reductase subunit D: BJ6T_87480.
Acetate => Acetyl-CoA. ATP + Acetate + CoA <=> AMP + Diphosphate + Acetyl-CoA (R00235, EC 6.2.1.1). Catalysed by acetyl-CoA synthetase: BJ6T_05440, BJ6T_19450, BJ6T_58780.
3-Oxopropanoate => Acetyl-CoA. 3-Oxopropanoate + CoA + NAD+ <=> Acetyl-CoA + CO2 + NADH + H+ (R00705, EC 1.2.1.18, 1.2.1.27). Catalysed by malonate-semialdehyde dehydrogenase (acetylating) / methylmalonate-semialdehyde dehydrogenase: BJ6T_58820.
3-Oxopropanoate => Acetyl-CoA. 3-Oxopropanoate + CoA + NADP+ <=> Acetyl-CoA + CO2 + NADPH + H+ (R00706, EC 1.2.1.18). Catalysed by malonate-semialdehyde dehydrogenase (acetylating) / methylmalonate-semialdehyde dehydrogenase: BJ6T_58820.
Oxaloacetate => Phosphoenolpyruvate. ATP + Oxaloacetate <=> ADP + Phosphoenolpyruvate + CO2 (R00341, EC 4.1.1.49). Catalysed by phosphoenolpyruvate carboxykinase (ATP): BJ6T_87230.
D-Ribose 5-phosphate <=> 5-Phospho-alpha-D-ribose 1-diphosphate. ATP + D-Ribose 5-phosphate <=> AMP + 5-Phospho-alpha-D-ribose 1-diphosphate (R01049, EC 2.7.6.1). Catalysed by ribose-phosphate pyrophosphokinase: BJ6T_18500.
Pyruvate => Acetyl-CoA. Pyruvate + CoA + NAD+ <=> Acetyl-CoA + CO2 + NADH + H+ (R00209, EC 1.2.1.104). Catalysed by pyruvate dehydrogenase E1 component subunit alpha: BJ6T_49280; pyruvate dehydrogenase E1 component subunit beta: BJ6T_49290; pyruvate dehydrogenase E1 component: BJ6T_69470; dihydrolipoyl dehydrogenase: BJ6T_04180, BJ6T_49340; pyruvate dehydrogenase E2 component (dihydrolipoyllysine-residue acetyltransferase): BJ6T_49320.
(S)-3-Hydroxybutanoyl-CoA <=> Acetoacetyl-CoA. (S)-3-Hydroxybutanoyl-CoA + NADP+ <=> Acetoacetyl-CoA + NADPH + H+ (R01976, EC 1.1.1.157). Catalysed by 3-hydroxybutyryl-CoA dehydrogenase: BJ6T_14820.
2-Oxoglutarate => Succinyl-CoA. 2-Oxoglutarate + CoA + NAD+ <=> Succinyl-CoA + CO2 + NADH + H+ (R08549, EC 1.2.1.105). Catalysed by 2-oxoglutarate dehydrogenase E1 component: BJ6T_04210; dihydrolipoyl dehydrogenase: BJ6T_04180, BJ6T_49340; 2-oxoglutarate dehydrogenase E2 component (dihydrolipoamide succinyltransferase): BJ6T_04200.
alpha-D-Glucose 6-phosphate <=> beta-D-Fructose 6-phosphate (R02740, EC 5.3.1.9). Catalysed by transaldolase / glucose-6-phosphate isomerase: BJ6T_26620.
L-Serine => Ammonia + Pyruvate. L-Serine <=> Pyruvate + Ammonia (R00220, EC 4.3.1.19). Catalysed by threonine dehydratase: BJ6T_29320, BJ6T_49890.
Formate => CO2. Formate + NAD+ <=> H+ + CO2 + NADH (R00519, EC 1.17.1.9). Catalysed by formate dehydrogenase major subunit: BJ6T_06920, BJ6T_15610, BJ6T_66290, BJ6T_75220; formate dehydrogenase iron-sulfur subunit: BJ6T_06930, BJ6T_15620, nuoF (BJ6T_66280); formate dehydrogenase subunit delta: BJ6T_66310; formate dehydrogenase subunit gamma: BJ6T_06940, BJ6T_15630, nuoE (BJ6T_66270); formate dehydrogenase beta subunit: BJ6T_75230.
D-Gluconic acid => 6-Phospho-D-gluconate. ATP + D-Gluconic acid <=> ADP + 6-Phospho-D-gluconate (R01737, EC 2.7.1.12). Catalysed by gluconokinase: BJ6T_26580.
Formaldehyde => Formate. S-Formylglutathione + H2O <=> Formate + Glutathione (R00527, EC 3.1.2.12). Catalysed by S-formylglutathione hydrolase: BJ6T_35170.
Formaldehyde => Formate. Glutathione + Formaldehyde <=> S-(Hydroxymethyl)glutathione (R06982, EC 4.4.1.22). Catalysed by S-(hydroxymethyl)glutathione synthase: BJ6T_34850.
Formaldehyde => Formate. S-(Hydroxymethyl)glutathione + NAD+ <=> S-Formylglutathione + NADH + H+ (R06983, EC 1.1.1.284). Catalysed by S-(hydroxymethyl)glutathione dehydrogenase / alcohol dehydrogenase: BJ6T_34860, BJ6T_85860.
Formamide => Formate + Ammonia. Formamide + H2O <=> Formate + Ammonia (R00524, EC 3.5.1.49). Catalysed by formamidase: BJ6T_09920.
Links beta-D-Glucose and D-Glucono-1,5-lactone. beta-D-Glucose + NAD+ <=> D-Glucono-1,5-lactone + NADH + H+ (R01520, EC 1.1.1.47). Catalysed by glucose 1-dehydrogenase: BJ6T_22230, BJ6T_26020.
D-Glucono-1,5-lactone => D-Gluconic acid. D-Glucono-1,5-lactone + H2O <=> D-Gluconic acid (R01519, EC 3.1.1.17). Catalysed by gluconolactonase: BJ6T_03340, BJ6T_27230, BJ6T_30140, BJ6T_63770, BJ6T_68090, BJ6T_69450, BJ6T_69530, BJ6T_76800.
Links beta-D-Glucose and D-Glucono-1,5-lactone. beta-D-Glucose + NADP+ <=> D-Glucono-1,5-lactone + NADPH + H+ (R01521, EC 1.1.1.47). Catalysed by glucose 1-dehydrogenase: BJ6T_22230, BJ6T_26020.

Name of this pathway: Carbon metabolism - Bradyrhizobium japonicum USDA 6
KEGG pathway bju01200
Class: Pathway map

Carbon metabolism is the most basic aspect of life. This map presents an overall view of central carbon metabolism, where the number of carbons is shown for each compound denoted by a circle, excluding a cofactor (CoA, CoM, THF, or THMPT) that is replaced by an asterisk. The map contains carbon utilization pathways of glycolysis (map00010), pentose phosphate pathway (map00030), and citrate cycle (map00020), and six known carbon fixation pathways (map00710 and map00720) as well as some pathways of methane metabolism (map00680). The six carbon fixation pathways are: (1) reductive pentose phosphate cycle (Calvin cycle) in plants and cyanobacteria that perform oxygenic photosynthesis, (2) reductive citrate cycle in photosynthetic green sulfur bacteria and some chemolithoautotrophs, (3) 3-hydroxypropionate bi-cycle in photosynthetic green nonsulfur bacteria, two variants of 4-hydroxybutyrate pathways in Crenarchaeota called (4) hydroxypropionate-hydroxybutyrate cycle and (5) dicarboxylate-hydroxybutyrate cycle, and (6) reductive acetyl-CoA pathway in methanogenic bacteria.

Modules complete in this genome:
Serine biosynthesis, glycerate-3P => serine (M00020)
Cysteine biosynthesis, serine => cysteine (M00021)
Citrate cycle, first carbon oxidation, oxaloacetate => 2-oxoglutarate (M00010)
Citrate cycle, second carbon oxidation, 2-oxoglutarate => oxaloacetate (M00011)
Glyoxylate cycle (M00012)
Glycolysis, core module involving three-carbon compounds (M00002)
PRPP biosynthesis, ribose-5P => PRPP (M00005)
Glycolysis (Embden-Meyerhof pathway), glucose => pyruvate (M00001)
Pentose phosphate pathway, non-oxidative phase, fructose-6P => ribose-5P (M00007)
Citrate cycle (TCA cycle, Krebs cycle) (M00009)
Propanoyl-CoA metabolism, propanoyl-CoA => succinyl-CoA (M00741)
Glycine cleavage system (M00621)
Phosphate acetyltransferase-acetate kinase pathway, acetyl-CoA => acetate (M00579)
CAM (Crassulacean acid metabolism), dark (M00168)
Pyruvate oxidation, pyruvate => acetyl-CoA (M00307)
Reductive pentose phosphate cycle (Calvin cycle) (M00165)
CAM (Crassulacean acid metabolism), light (M00169)
